GCA_001729785.1 (dienerlab/2026_strain_course): UMP biosynthesis II
Organism: an organism or community that the file does not name
8 reactions and 8 genes.

- H2O + 2 ATP + L-Glutamine + H2CO3 => Phosphate + 2 H+ + 2 ADP + L-Glutamate + Carbamoylphosphate in the cytosol. hydrogen-carbonate:L-glutamine amido-ligase (ADP-forming, carbamate-phosphorylating) (EC 6.3.5.5), encoded by CP017183_1_659 and CP017183_1_660.
- Carbamoylphosphate + L-Aspartate <=> Phosphate + H+ + N-Carbamoyl-L-aspartate in the cytosol. Carbamoyl-phosphate:L-aspartate carbamoyltransferase (EC 2.1.3.2), encoded by CP017183_1_478 or CP017183_1_479.
- H2O + S-Dihydroorotate <=> H+ + N-Carbamoyl-L-aspartate in the cytosol. (S)-Dihydroorotate amidohydrolase (EC 3.5.2.3), encoded by CP017183_1_1555.
- NH3 + 2 ATP + H2CO3 => Phosphate + 2 H+ + 2 ADP + Carbamoylphosphate in the cytosol. rxn07456 (EC 6.3.5.5), encoded by CP017183_1_659 and CP017183_1_660.
- S-Dihydroorotate + Ubiquinone-8 => Orotate + Ubiquinol-8 in the cytosol. (S)-dihydroorotate:quinone oxidoreductase (EC 1.3.5.2), encoded by CP017183_1_1470.
- PRPP + Orotate => PPi + H+ + Orotidylic acid in the cytosol. Orotidine-5'-phosphate:diphosphate phospho-alpha-D-ribosyl-transferase (EC 2.4.2.10), encoded by CP017183_1_121.
- H+ + Orotidylic acid => CO2 + UMP in the cytosol. orotidine-5'-phosphate carboxy-lyase (UMP-forming) (EC 4.1.1.23), encoded by CP017183_1_2380.
- PRPP + 5-FU => PPi + 5-Fluorouridine monophosphate in the cytosol. 5-fluorouridine monophosphate:diphosphate phospho-alpha-D-ribosyl-transferase (EC 2.4.2.10), encoded by CP017183_1_121.

Genes: CP017183_1_659, CP017183_1_660, CP017183_1_2380, CP017183_1_478, CP017183_1_479, CP017183_1_121, CP017183_1_1555, CP017183_1_1470